Bacterial secretion system - Yersinia pestis A1122
KEGG pathway ypt03070
Organism: Yersinia pestis A1122 (Prokaryotes > Bacteria > Enterobacteria > Yersinia)
Projected from a reference pathway through KEGG orthologs, so not all of it need apply to this organism.
Class: Environmental Information Processing > Membrane transport

Gram-negative bacteria secrete a wide range of proteins whose functions include biogenesis of organelles, such as pilli and flagella, nutrient acquisition, virulence, and efflux of drugs and other toxins. Six distinct secretion systems have been shown to mediate protein export through the inner and outer membranes of Gram-negative bacteria. These pathways are highly conserved throughout the Gram-negative bacterial species. In Gram-positive bacteria, secreted proteins are commonly translocated across the single membrane by the Sec pathway or the two-arginine (Tat) pathway.

## Genes
  tolC (A1122_01750): outer membrane channel protein [K12340]
  A1122_03840: putative type III secretion apparatus [K03221]
  A1122_03860: outer membrane secretin SsaC [K03219]
  A1122_03825: type III secretion system apparatus lipoprotein [K03222]
  A1122_03785: type III secretion system protein YscR [K03226]
  A1122_03780: putative type III secretion apparatus protein [K03227]
  A1122_03775: putative type III secretion apparatus protein [K03228]
  A1122_03770: secretion system apparatus protein SsaU [K03229]
  A1122_03810: secretion system apparatus protein SsaV [K03230]
  A1122_03805: type III secretion system ATPase [K03224; EC 7.4.2.8]
  A1122_03790: type III secretion system protein SsaQ [K03225]
  A1122_00955: general secretion pathway protein D [K02453]
  A1122_01015: hypothetical protein [K02465]
  A1122_00950: general secretion pathway protein C [K02452]
  A1122_00970: putative general protein secretion protein [K02455]
  A1122_00975: general secretion pathway protein G [K02456]
  A1122_00980: general secretion pathway protein H [K02457]
  A1122_00985: general secretion pathway protein I [K02458]
  A1122_00990: general secretion pathway protein J [K02459]
  A1122_00995: general secretion pathway protein K [K02460]
  A1122_01000: general secretion pathway protein L [K02461]
  A1122_00960: general secretion pathway protein E [K02454; EC 7.4.2.8]
  A1122_01010: prepilin peptidase [K02464; EC 3.4.23.43, 2.1.1.-]
  secD (A1122_10015): preprotein translocase subunit SecD [K03072]
  secF (A1122_10020): preprotein translocase subunit SecF [K03074]
  secE (A1122_07090): preprotein translocase subunit SecE [K03073]
  secG (A1122_08405): preprotein translocase subunit SecG [K03075]
  secY (A1122_04005): preprotein translocase subunit SecY [K03076]
  yajC (A1122_10010): preprotein translocase subunit YajC [K03210]
  A1122_05305: membrane protein insertase [K03217]
  A1122_02260: preprotein translocase subunit SecA [K03070; EC 7.4.2.8]
  A1122_02265: SecA regulator SecM [K13301]
  A1122_06770: signal recognition particle-docking protein FtsY [K03110]
  A1122_04810: preprotein translocase subunit SecB [K03071]
  A1122_09485: signal recognition particle protein [K03106; EC 3.6.5.4]
  A1122_06955: Sec-independent protein translocase protein TatA [K03116]
  A1122_06960: Sec-independent protein translocase protein TatB [K03117]
  A1122_06965: twin-arginine protein translocation system subunit TatC [K03118]
  tatE (A1122_13115): twin arginine translocase protein A [K03425]
  A1122_07265: hemolysin activator HlyB domain-containing protein [K11017]
  A1122_15940: putative hemolysin activator protein [K11017]
  A1122_07260: hemolysin [K11016]
  A1122_15935: putative hemolysin [K11016]
  A1122_19060: hemagluttinin domain-containing protein [K12342]
  A1122_19065: hypothetical protein [K12342]
  A1122_18565: hypothetical protein [K11904]
  A1122_00125: hypothetical protein [K11904]
  A1122_12420: hypothetical protein [K11904]
  A1122_01220: type VI secretion system Vgr family protein [K11904]
  A1122_07475: putative Rhs accessory genetic element [K11904]
  A1122_07430: putative Rhs accessory genetic element [K11904]
  A1122_02550: Rhs element Vgr protein [K11904]
  A1122_00115: hypothetical protein [K11903]
  A1122_02575: hypothetical protein [K11903]
  A1122_07330: hypothetical protein [K11903]
  A1122_11290: Hcp1 family type VI secretion system effector [K11903]
  A1122_18575: hypothetical protein [K11903]
  A1122_11295: hypothetical protein [K11906]
  A1122_07380: putative lipoprotein [K11906]
  A1122_18480: hypothetical protein [K11906]
  A1122_02515: putative lipoprotein [K11906]
  A1122_12430: type VI secretion protein IcmF [K11891]
  A1122_07415: hypothetical protein [K11891]
  A1122_18510: hypothetical protein [K11891]
  A1122_02500: hypothetical protein [K11891]
  A1122_00105: hypothetical protein [K11892]
  A1122_12435: SciP protein [K11892]
  A1122_07390: putative membrane protein Aec26 [K11892]
  A1122_18585: hypothetical protein [K11892]
  A1122_02505: hypothetical protein [K11892]
  A1122_11305: hypothetical protein [K11892]
  A1122_00120: Clp ATPase [K11907]
  A1122_02555: Clp ATPase [K11907]
  A1122_07395: Clp ATPase [K11907]
  A1122_11245: Clp ATPase [K11907]
  A1122_18570: putative ATPase subunit of ATP-dependent protease [K11907]
